SRR9206471.asm1 (Gibbons-Lab/2021_microbiome_course_data): Carbohydrate Metabolism
Organism: an organism or community that the file does not name
6 reactions and 3 genes.
The model file names no subsystems; reactions are grouped by the subsystem or pathway that their identifiers have in BiGG, VMH, KEGG or MetaCyc, so a group may be only a fragment of its pathway.

reaction | equation | compartment | EC | gene rule | PMID
ACOAM: Acetate CoA ligase AMP-forming | Acetate + ATP → Acetyl adenylate + Diphosphate | cytosol | - | k141_15_16 | -
AACLAM: Acetyl adenylate CoA ligase AMP-forming | Acetyl adenylate + CoA ⇌ Acetyl-CoA + AMP | cytosol | - | k141_15_16 | -
GLCE: Alpha-D-Glucose 1-epimerase | D-Glucose ⇌ Beta-D-Glucose | cytosol | - | - | -
GLCBPP: ATP D-glucose 6-phosphotransferase | ATP + Beta-D-Glucose → ADP + Beta D glucose 6 phosphate + H+ | cytosol | - | k141_8_67 | -
GalMr: Aldose 1-epimerase | Alpha D-glucose ⇌ D-Glucose | cytosol | 5.1.3.3 | k141_107_32 | -
HEX1_1: Hexokinase (D-glucose:ATP) | ATP + D-Glucose → ADP + D-Glucose 6-phosphate + H+ | cytosol | - | k141_8_67 | -

Genes: k141_15_16, k141_8_67, k141_107_32